Sco-GEM (hongzhonglu/AlphaGEM): genome-scale metabolic model of Streptomyces coelicolor A3(2)
File Sco-GEM.xml in the GitHub repository hongzhonglu/AlphaGEM.

The model has 2599 reactions, 2064 metabolites and 1774 genes. Metabolites by compartment: cytoplasm 1811, extracellular 253.
The model file names no subsystems; reactions are grouped by the subsystem or pathway that their identifiers have in BiGG, VMH, KEGG or MetaCyc, so a group may be only a fragment of its pathway.

Subsystems (reactions, genes):
- Reactions with no subsystem: 325, 168
- Exchange and demand reactions: 263, 0
- Transport: 206, 399
- Cofactor and Prosthetic Group Biosynthesis: 171, 153
- Glycerophospholipid metabolism: 133, 27
- Alternate Carbon Metabolism: 105, 132
- Cell Envelope Biosynthesis: 98, 51
- Transport, extracellular: 86, 105
- Nucleotide Salvage Pathway: 80, 48
- Arginine and proline metabolism: 52, 63
- Fatty acid biosynthesis: 43, 32
- Membrane Lipid Metabolism: 41, 34
- Glycolysis / Gluconeogenesis: 29, 66
- Inositol phosphate metabolism: 21, 10
- Valine, leucine, and isoleucine metabolism: 20, 23
- Purine and Pyrimidine Biosynthesis: 20, 21
- Methionine Metabolism: 20, 18
- tRNA charging: 20, 27
- Tyrosine, Tryptophan, and Phenylalanine Metabolism: 20, 33
- Butyrolactones Biosynthesis: 19, 3
- Histidine metabolism: 18, 18
- Glycine, serine and threonine metabolism: 17, 10
- Oxidative Phosphorylation: 16, 64
- Purine metabolism: 15, 12
- Threonine and Lysine Metabolism: 15, 20
- Porphyrin and chlorophyll metabolism: 14, 19
- Glyoxylate and dicarboxylate metabolism: 14, 20
- Glycerolipid metabolism: 14, 10
- Pentose phosphate pathway: 13, 26
- Valine, leucine and isoleucine degradation: 12, 30
- Pyrimidine metabolism: 11, 8
- Aminobenzoate degradation: 11, 11
- Tyrosine metabolism: 11, 9
- Pyruvate metabolism: 11, 20
- Vitamins and Cofactor Biosynthesis: 11, 7
- Sesquiterpenoid and triterpenoid biosynthesis: 11, 4
- Tryptophan metabolism: 10, 8
- Cysteine Metabolism: 10, 21
- Pantothenate and CoA biosynthesis: 10, 3
- Nitrogen metabolism: 10, 10
- Folate Metabolism: 10, 16
- Glycine and Serine Metabolism: 10, 20
- Aromatic Compounds Degradation, B Ketoadipate pathway: 9, 12
- Propanoate metabolism: 9, 19
- Citric Acid Cycle: 9, 22
- Biosynthesis of type II polyketide products: 9, 9
- Carotenoid biosynthesis: 9, 5
- Galactose metabolism: 9, 7
- Murein Recycling: 8, 7
- Ascorbate and aldarate metabolism: 8, 6
- Coelimycin Biosynthesis: 8, 5
- Pentose and glucuronate interconversions: 7, 9
- Lysine metabolism: 7, 22
- Aromatic Compounds Degradation, Toluene Pathway: 7, 7
- Butanoate metabolism: 7, 13
- Alanine and Aspartate Metabolism: 7, 8
- Anaplerotic Reactions: 7, 8
- Cell wall biosynthesis: 7, 9
- Amino sugar and nucleotide sugar metabolism: 6, 10
- Amino Acid Metabolism: 6, 8
- Phenylalanine metabolism: 6, 12
- NAD Metabolism: 6, 4
- Fructose and mannose metabolism: 6, 8
- Central Metabolism: 6, 16
- Nucleotides: 6, 4
- Glutamate metabolism: 6, 11
- ATP-driven transport: 6, 21
- flaviolin dimer and mompain biosynthesis: 5, 5
- Benzoate degradation: 5, 9
- Toluene degradation: 5, 6
- Vitamins & Cofactor Biosynthesis: 5, 4
- Biosynthesis of type II polyketide backbone: 5, 4
- Redox Metabolism: 5, 8
- Starch and sucrose metabolism: 5, 17
- Valine, leucine and isoleucine biosynthesis: 5, 4
- Fatty acid activation: 5, 14
- Terpenoid backbone biosynthesis: 5, 4
- 3,6-anhydro-alpha-L-galactopyranose degradation: 4, 6
- Alanine, aspartate and glutamate metabolism: 4, 4
- Nucleotides and nucleic acids: 4, 1
- beta-Alanine metabolism: 4, 8
- Methane metabolism: 4, 8
- Lysine biosynthesis: 4, 3
- hopanoid biosynthesis (bacteria): 4, 3
- Ubiquinone and other terpenoid-quinone biosynthesis: 4, 9
- Aromatic Compound degradation: 4, 7
- desferrioxamine E biosynthesis: 4, 4
- Lipopolysaccharide Biosynthesis / Recycling: 4, 3
- xyloglucan degradation II (exoglucanase): 4, 2
- Intracellular demand: 4, 0
- Chlorocyclohexane and chlorobenzene degradation: 3, 8
- Citrate cycle (TCA cycle): 3, 8
- Glyoxylate Metabolism: 3, 5
- superpathway of menaquinol-8 biosynthesis II: 3, 4
- Caprolactam degradation: 3, 4
- Nucleotide Metabolism: 3, 3
- Glycine, serine, alanine, and threonine metabolism: 3, 5
- Carbohydrates and related molecules: 3, 3
- D-glucuronate degradation II: 3, 2
- Folate biosynthesis: 3, 2
- Lipopolysaccharide biosynthesis: 3, 3
- ergothioneine biosynthesis I (bacteria): 3, 3
- Sulfur metabolism: 3, 4
- propane degradation I: 3, 8
- Metabolite Repair: 3, 1
- TETRAHYDROBIOPTERIN METABOLISM: 3, 1
- Polysaccharides degradation: 3, 1
- Biomass and maintenance functions: 2, 1
- pentalenolactone biosynthesis: 2, 4
- 2,4-dinitrotoluene degradation: 2, 1
- 2-methylisoborneol biosynthesis: 2, 2
- 3-chlorotoluene degradation II: 2, 2
- Novobiocin biosynthesis: 2, 1
- anaerobic aromatic compound degradation (Thauera aromatica): 2, 2
- superpathway of cholesterol degradation I (cholesterol oxidase): 2, 2
- Bisphenol degradation: 2, 2
- Limonene and pinene degradation: 2, 1
- Cholesterol metabolism: 2, 6
- Methionine and Cysteine Metabolism: 2, 1
- Alternate Carbon: 2, 1
- Quinol and Quinone Biosynthesis: 2, 1
- L-methionine biosynthesis I: 2, 1
- Inorganic Ion Transport and Metabolism: 2, 1
- Biotin metabolism: 2, 2
- ROS Detoxification: 2, 7
- Biosynthesis of vancomycin group antibiotics: 2, 2
- D-Arginine and D-ornithine metabolism: 2, 1
- mycolyl-arabinogalactan-peptidoglycan complex biosynthesis: 2, 2
- dTDP-D-olivose, dTDP-D-oliose and dTDP-D-mycarose biosynthesis: 2, 1
- dTDP-D-forosamine biosynthesis: 2, 1
- Fatty Acid Degradation: 2, 16
- Steroid biosynthesis: 2, 0
- Teichoic acid biosynthesis: 2, 1
- guaiacylglycerol-beta-guaiacyl ether degradation: 2, 1
- geosmin biosynthesis: 2, 1
- L-lysine degradation IV: 2, 3
- Glutathione metabolism: 2, 4
- Amino acids and related molecules: 2, 2
- methanol oxidation to carbon dioxide: 2, 2
- Purine catabolism: 2, 2
- Inositol Metabolism: 2, 4
- Murein Biosynthesis: 2, 4
- methyl tert-butyl ether degradation: 2, 2
- NADH repair: 2, 0
- 2,4,6-trinitrophenol and 2,4-dinitrophenol degradation: 2, 1
- Cofactor biosynthesis: Vitamin B12: 2, 2
- UREA CYCLE: 2, 4
- arsenate detoxification I (glutaredoxin): 2, 1
- adenosylcobalamin biosynthesis II (aerobic): 2, 2
- 2-chloroacrylate degradation I: 1, 5
- Glycolysis: 1, 3
- methanofuran biosynthesis: 1, 1
- L-rhamnose degradation III: 1, 3
- thymine degradation: 1, 2
- 3-hydroxyquinaldate biosynthesis: 1, 1
- L-lysine fermentation to acetate and butanoate: 1, 1
- 4,4'-diapolycopenedioate biosynthesis: 1, 1
- Betalain biosynthesis: 1, 0
- 4-toluenecarboxylate degradation: 1, 1
- crotonyl-CoA/ethylmalonyl-CoA/hydroxybutyryl-CoA cycle (engineered): 1, 2
- trans-4-hydroxy-L-proline degradation II: 1, 1
- 4-nitrobenzoate degradation: 1, 1
- S-methyl-5'-thioadenosine degradation III: 1, 1
- propane degradation II: 1, 1
- acetoin degradation: 1, 1
- L-alanine fermentation to propanoate and acetate: 1, 3
- Thiamine metabolism: 1, 1
- IMP Biosynthesis: 1, 2
- vancomycin resistance I: 1, 1
- Styrene degradation: 1, 2
- superpathway of pentose and pentitol degradation: 1, 0
- L-ascorbate degradation V: 1, 0
- Phenylalanine, tyrosine and tryptophan biosynthesis: 1, 3
- choline degradation IV: 1, 0
- pyruvate fermentation to butanoate: 1, 3
- Alternate Carbon and Nitrogen source, Amines and Polyamines Metabolism: 1, 3
- glycocholate metabolism (bacteria): 1, 1
- L-carnitine degradation III: 1, 1
- L-carnitine degradation II: 1, 1
- Penicillin and cephalosporin biosynthesis: 1, 1
- Steroid degradation: 1, 2
- Other Amino Acid Metabolism: 1, 4
- Other function: 1, 1
- Phenylpropanoid biosynthesis: 1, 1
- 4 hydroxyphenylacetate catabolism: 1, 5
- Polyamine metabolism: 1, 1
- Cofactor and Prosthetic Group Biosynthesis, Porphyrin and Chlorophyll Metabolism: 1, 1
- Xylene degradation: 1, 3
- Sulfite metabolism: 1, 2
- dTDP-L-mycarose biosynthesis: 1, 2
- D-galacturonate degradation II: 1, 1
- (-)-dehydrodiconiferyl alcohol degradation: 1, 1
- N-Glycan biosynthesis: 1, 1
- D-arabinose degradation I: 1, 1
- Amino acid metabolism: Valine, Leucine and Isoleucine biosynthesis: 1, 1
- Fatty Acid Metabolism: 1, 14
- formaldehyde oxidation II (glutathione-dependent): 1, 1
- reactive oxygen species degradation: 1, 0
- Photosynthesis: 1, 1
- Carbon fixation in photosynthetic organisms: 1, 1
- gallate degradation II: 1, 1
- Alternate Carbon, Ascorbate and Aldarate Metabolism: 1, 1
- Glutamate metabolism;Glutathione metabolism: 1, 1
- guadinomine B biosynthesis: 1, 1
- GDP-6-deoxy-D-altro-heptose biosynthesis: 1, 1
- geraniol and nerol degradation: 1, 1
- Geraniol degradation: 1, 0
- Methylglyoxal Metabolism: 1, 1
- acetan biosynthesis: 1, 1
- L-ascorbate biosynthesis II (L-gulose pathway): 1, 1
- L-gulonate degradation: 1, 1
- indole-3-acetate biosynthesis II: 1, 1
- superpathway of branched chain amino acid biosynthesis: 1, 2
- L-galactose degradation: 1, 1
- L-lyxonate degradation: 1, 1
- Lysine degradation: 1, 4
- Aromatic Compounds Degradation, Nicotinic acid pathway: 1, 1
- mannitol degradation II: 1, 0
- Cysteine and methionine metabolism: 1, 2
- Mannitol Metabolism: 1, 0
- methyl parathion degradation: 1, 1
- ethylmalonyl-CoA pathway: 1, 1
- One carbon pool by folate: 1, 1
- formaldehyde assimilation I (serine pathway): 1, 0
- Cofactor biosynthesis: Folate biosynthesis: 1, 1
- arsenate detoxification III (mycothiol): 1, 2
- NADH repair (prokaryotes): 1, 1
- nicotine degradation IV: 1, 2
- factor 430 biosynthesis: 1, 1
- cholesterol degradation to androstenedione II (cholesterol dehydrogenase): 1, 2
- Arginine and proline metabolism;Urea cycle and metabolism of amino groups: 1, 1
- (3S)-diazinane-3-carboxylate biosynthesis: 1, 2
- L-phenylalanine degradation I (aerobic): 1, 1
- TCA cycle: 1, 1
- Glycolysis / Gluconeogenesis;Alanine and aspartate metabolism;Glycine, serine and threonine metabolism: 1, 3
- penicillin breakdown: 1, 2
- Aromatic Acid Breakdown: 1, 1
- Glyoxylate Biosynthesis: 1, 0
- L-tryptophan degradation XI (mammalian, via kynurenine): 1, 0
- Energy Production and Conversion: 1, 2
- Respiration: 1, 1
- CoA Biosynthesis: 1, 1
- Aromatic Compounds Degradation, Phenylacetyl CoA Catabolom: 1, 0
- superpathway of tetracycline and oxytetracycline biosynthesis: 1, 1
- Vitamin B6 metabolism: 1, 5
- superpathway of fucose and rhamnose degradation: 1, 0
- methylphosphonate degradation II: 1, 2
- Dioxin degradation: 1, 1
- Carbon fixation: 1, 1
- sulfolactate degradation I: 1, 4
- D-sorbitol biosynthesis I: 1, 1
- L-ascorbate biosynthesis III: 1, 1
- Urea cycle/amino group metabolism: 1, 2
- streptorubin B biosynthesis: 1, 1
- Streptomycin biosynthesis: 1, 2
- C5-Branched dibasic acid metabolism: 1, 1
- Carbon fixation pathways in prokaryotes: 1, 1
- 3-sulfopropanediol degradation: 1, 1
- Sulfur Cysteine and methionine metabolism: 1, 1
- galactitol degradation: 1, 0
- pentachlorophenol degradation: 1, 1
- Cofactor and Prosthetic Group Metabolism: 1, 6
- Nucleotide interconversion: 1, 1
- superpathway of trimethylamine degradation: 1, 2
- trehalose degradation III: 1, 1
- indolmycin biosynthesis: 1, 2
- Peptidoglycan Metabolism: 1, 1
- enterobacterial common antigen biosynthesis: 1, 1
- Peptidoglycan biosynthesis: 1, 1
- xanthan biosynthesis: 1, 1
- type I lipoteichoic acid biosynthesis (S. aureus): 1, 3
- urate conversion to allantoin II: 1, 1
- ARG transport: 1, 0
- Transport, Outer Membrane: 1, 0
- Secondary transporters: 1, 0
- Putative Transporters: 1, 1
- Transport, Endoplasmic Reticular: 1, 0
- NO3 transport: 1, 0
- ORN transport: 1, 4
- PEP-dependent transporter: 1, 5
- Energy Metabolism: 1, 7
- FUM transport: 1, 2
- SUC transport: 1, 0
- poly(ribitol phosphate) wall teichoic acid biosynthesis I (B. subtilis): 1, 2

Biomass reaction S. coelicolor biomass objective function - with 75.79 GAM estimate: 75.79 ATP + carbohydrate pseudometabolite + DNA pseudometabolite + 75.79 H2O + lipid pseudometabolite + misc pseudometabolite + protein pseudometabolite + RNA pseudometabolite + cell wall pseudometabolite => 75.79 ADP + 75.79 H+ + 75.79 Phosphate

Biomass reaction S. coelicolor biomass function with AA replaced by tRNA-AA: 71.7144 ATP + carbohydrate pseudometabolite + DNA pseudometabolite + 71.7144 H2O + lipid pseudometabolite + misc pseudometabolite + RNA pseudometabolite + cell wall pseudometabolite + Protein pseudometabolite created with tRNA-AA instead of AA => 71.7144 ADP + 71.7144 H+ + 71.7144 Phosphate